Vitamin B12 metabolism in Enterococcus faecium HM1074
Subsystem of AGORA2 Enterococcus faecium HM1074, a genome-scale metabolic model of Enterococcus faecium HM1074, version 2.01. It holds 6 reactions.

1. Cobinamide adenyltransferase, EC 2.5.1.17
   ATP + Cobinamide + proton <=> Adenosyl cobinamide + triphosphate(5-)  (cytosol)

2. Adenosyl cobinamide kinase, EC 2.7.1.156
   Adenosyl cobinamide + ATP => Adenosyl cobinamide phosphate + ADP + proton  (cytosol)

3. Adenosyl cobinamide phosphate guanyltransferase, EC 2.7.1.156
   Adenosyl cobinamide phosphate + GTP + proton => Adenosine-GDP-cobinamide + Diphosphate  (cytosol)

4. Adenosylcobalamin 5-phosphate synthase, EC 3.1.3.73
   Adenosine-GDP-cobinamide + N1-(alpha-D-ribosyl)-5,6-dimethylbenzimidazole => Adenosylcobalamin + GMP + proton  (cytosol)

5. Oxygen Independent coproporphyrinogen-III oxidase, EC 1.3.99.22
   2 S-Adenosyl-L-methionine + Coproporphyrinogen III => 2 Carbon dioxide + 2 5-Deoxyadenosine + 2 L-methionine + Protoporphyrinogen IX  (cytosol)

6. alpha-ribazole 5-phosphate phosphatase, EC 3.1.3.-
   N1-(5-Phospho-alpha-D-ribosyl)-5,6-dimethylbenzimidazole + Water => hydrogenphosphate + N1-(alpha-D-ribosyl)-5,6-dimethylbenzimidazole  (cytosol)